Pathway: Selenocompound metabolism - Streptococcus mutans UA159-FR
KEGG pathway smua00450
Organism: Streptococcus mutans UA159-FR (Prokaryotes > Bacteria > Bacilli > Streptococcus)
Derived from the reference map by orthology, which does not show that the pathway is active here.
Class: Metabolism > Metabolism of other amino acids

[Reactions]
- L-Selenocysteine => L-Alanine + Hydrogen selenide. L-Selenocysteine + Reduced acceptor <=> Hydrogen selenide + L-Alanine + Acceptor (R03599, EC 4.4.1.16). Catalysed by cysteine desulfurase / selenocysteine lyase: sufS (SMUFR_0209).
- L-Selenocysteine => L-Selenocystathionine. O-Phosphorylhomoserine + L-Selenocysteine <=> L-Selenocystathionine + Orthophosphate (R04944, EC 2.5.1.48). Catalysed by cystathionine gamma-synthase: SMUFR_1457.
- L-Selenocystathionine => Selenohomocysteine. L-Selenocystathionine + H2O <=> Selenohomocysteine + Ammonia + Pyruvate (R04941, EC 4.4.1.13). Catalysed by cysteine-S-conjugate beta-lyase: SMUFR_1456.
- Selenohomocysteine => L-Selenomethionine. Selenohomocysteine + 5-Methyltetrahydropteroyltri-L-glutamate <=> L-Selenomethionine + Tetrahydropteroyltri-L-glutamate (R09365, EC 2.1.1.13, 2.1.1.14). Catalysed by 5-methyltetrahydropteroyltriglutamate--homocysteine methyltransferase: metE (SMUFR_0761); methionine synthase / methylenetetrahydrofolate reductase (NADH): mmuM (SMUFR_0762).
- L-Selenomethionine => Selenomethionyl-tRNA(Met). ATP + L-Selenomethionine + tRNA(Met) <=> AMP + Diphosphate + Selenomethionyl-tRNA(Met) (R04773, EC 6.1.1.10). Catalysed by methionyl-tRNA synthetase: SMUFR_1424.
- L-Selenocysteine => L-Selenocystathionine. O-Succinyl-L-homoserine + L-Selenocysteine <=> L-Selenocystathionine + Succinate (R04946, EC 2.5.1.48). Catalysed by cystathionine gamma-synthase: SMUFR_1457.
- Selenite => Hydrogen selenide. Hydrogen selenide + 3 NADP+ + 3 H2O <=> Selenite + 3 NADPH + 5 H+ (R03596, EC 1.8.1.9). Catalysed by thioredoxin reductase (NADPH): trxB (SMUFR_0397).
- Methylselenic acid => Methaneselenol. 2 NADPH + 2 H+ + Methylselenic acid <=> 2 NADP+ + 2 H2O + Methaneselenol (R09372, EC 1.8.1.9). Catalysed by thioredoxin reductase (NADPH): trxB.
